Pterin biosynthesis in Shewanella pealeana ATCC 700345
Subsystem of Shewanella_pealeana_ATCC_700345_SEED_model (yw595/SEED), a genome-scale metabolic model of Shewanella pealeana ATCC 700345. It holds 8 reactions and 4 genes.

1. GTP 7,8-8,9-dihydrolase (rxn00302), EC 3.5.4.16
   H2O + GTP → Formamidopyrimidine nucleoside triphosphate  (cytosol)
   Genes: peg.3318

2. Formamidopyrimidine nucleoside triphosphate 7,8-8,9-dihydrolase (rxn03419), EC 3.5.4.16
   H2O + Formamidopyrimidine nucleoside triphosphate ⇌ Formate + H+ + 2,5-Diaminopyrimidine nucleoside triphosphate  (cytosol)
   Genes: peg.3318

3. GTP 7,8-8,9-dihydrolase (rxn03421), EC 3.5.4.16
   2,5-Diaminopyrimidine nucleoside triphosphate ⇌ 2,5-Diamino-6-(5'-triphosphoryl-3',4'-trihydroxy-2'-oxopentyl)- amino-4-oxopyrimidine  (cytosol)
   Genes: peg.3318

4. 2-Amino-4-hydroxy-6-(erythro-1,2,3-trihydroxypropyl) (rxn03174), EC 3.5.4.16
   2,5-Diamino-6-(5'-triphosphoryl-3',4'-trihydroxy-2'-oxopentyl)- amino-4-oxopyrimidine → H2O + 7,8-Dihydroneopterin 3'-triphosphate  (cytosol)
   Genes: peg.3318

5. NADH:6,7-dihydropteridine oxidoreductase (rxn01313), EC 1.5.1.34
   NADH + H+ + Dihydrobiopterin ⇌ NAD + Tetrahydrobiopterin  (cytosol)
   Genes: peg.2168

6. NADPH:6,7-dihydropteridine oxidoreductase (rxn01314), EC 1.5.1.34
   NADPH + H+ + Dihydrobiopterin ⇌ NADP + Tetrahydrobiopterin  (cytosol)
   Genes: peg.2168

7. L-phenylalanine,tetrahydrobiopterin:oxygen (rxn04989), EC 1.14.16.1
   O2 + L-Phenylalanine + Tetrahydrobiopterin → L-Tyrosine + 4a-Hydroxytetrahydrobiopterin  (cytosol)
   Genes: peg.1254

8. 4a-hydroxytetrahydrobiopterin hydro-lyase (rxn03236), EC 4.2.1.96
   4a-Hydroxytetrahydrobiopterin ⇌ H2O + Dihydrobiopterin  (cytosol)
   Genes: peg.1255

Genes: peg.3318, peg.2168, peg.1255, peg.1254